One subsystem of SRR9222236.asm1 (Gibbons-Lab/2021_microbiome_course_data), a genome-scale metabolic model of an organism or community that the file does not name: 6 reactions and 2 genes.
The model file names no subsystems; reactions are grouped by the subsystem or pathway that their identifiers have in BiGG, VMH, KEGG or MetaCyc, so a group may be only a fragment of its pathway.

- 2-Methylprop-2-enoyl-CoA + H2O → (S)-3-Hydroxyisobutyryl-CoA in the cytosol. 3-hydroxyacyl-CoA dehydratase (3-hydroxyisobutyryl-CoA) (mitochondria) (EC 4.2.1.17), no gene assigned. Rhea 31175, 31176; KEGG R04224; MetaNetX MNXR138263.
- 3-Methylbut-2-enoyl-CoA + ATP + Bicarbonate → 3-Methylglutaconyl-CoA + ADP + H+ + Phosphate in the cytosol. Methylcrotonoyl-CoA carboxylase (EC 6.4.1.4), encoded by k79_17_13. KEGG R04138; MetaNetX MNXR101411.
- 3-Methylglutaconyl-CoA + H2O ⇌ Hydroxymethylglutaryl CoA in the cytosol. Methylglutaconyl-CoA hydratase (EC 4.2.1.18), no gene assigned. MetaNetX MNXR101513.
- 4-Methyl-2-oxopentanoate + CoA + NAD+ ⇌ CO2 + Isovaleryl-CoA + NADH in the cytosol. 2-oxoisovalerate dehydrogenase (acylating; 4-methyl-2-oxopentaoate) (EC 1.2.1.25), encoded by k79_17_60. Rhea 25177, 25178; KEGG R01651; MetaNetX MNXR102172.
- 3-Methyl-2-oxobutanoate + CoA + NAD+ → CO2 + Isobutyryl-CoA + NADH in the cytosol. 2-oxoisovalerate dehydrogenase (acylating; 3-methyl-2-oxobutanoate) (EC 1.2.1.25), encoded by k79_17_60. Rhea 13997, 13998; KEGG R01210; MetaNetX MNXR102173.
- (S)-3-Methyl-2-oxopentanoate + CoA + NAD+ → 2-Methylbutanoyl-CoA + CO2 + NADH in the cytosol. 2-oxoisovalerate dehydrogenase (acylating; 3-methyl-2-oxopentanoate) (EC 1.2.1.25), encoded by k79_17_60. Rhea 30907, 30908; MetaNetX MNXR102174.

Genes: k79_17_13, k79_17_60

Subsystem: Valine, leucine and isoleucine degradation